Ubiquinone and other terpenoid-quinone biosynthesis in Lactobacillus salivarius CECT 5713
Subsystem of AGORA2 Lactobacillus salivarius CECT 5713, a genome-scale metabolic model of Lactobacillus salivarius CECT 5713, version 2.01. It holds 19 reactions and 1 gene.
Reactions are grouped by the subsystem they have in other AGORA2 strains.

reaction | equation | compartment | EC | gene rule | PMID
CHRPL: Chorismate pyruvate lyase | chorismate -> 4-hydroxybenzoate + Pyruvate | cytoplasm | 4.1.3.40 | - | -
HBZOPT: Hydroxybenzoate octaprenyltransferase | 4-hydroxybenzoate + all-trans-Octaprenyl diphosphate -> 3-Octaprenyl-4-hydroxybenzoate + Diphosphate | cytoplasm | 2.5.1.39 | - | -
OPHBDC: Octaprenyl-hydroxybenzoate decarboxylase | 3-Octaprenyl-4-hydroxybenzoate + H+ -> 2-Octaprenylphenol + CO2 | cytoplasm | 4.1.1.- | - | -
OPHHX3: 2-Octaprenylphenol hydroxylase (anaerobic) | 2-Octaprenylphenol + 2 ATP + 3 H2O + NAD+ -> 2-Octaprenyl-6-hydroxyphenol + 2 ADP + 3 H+ + NADH + 2 phosphate | cytoplasm | - | - | -
OHPHM: 2-octaprenyl-6-hydroxyphenol methylase | 2-Octaprenyl-6-hydroxyphenol + S-Adenosyl-L-methionine -> 2-Octaprenyl-6-methoxyphenol + S-Adenosyl-L-homocysteine + H+ | cytoplasm | 2.1.1.222, 2.1.1.64 | - | -
OMPHHX3: 2-octaprenyl-6-methoxyphenol hydroxylase (anaerobic) | 2-Octaprenyl-6-methoxyphenol + 2 ATP + 3 H2O + NAD+ -> 2-Octaprenyl-6-methoxy-1,4-benzoquinol + 2 ADP + 3 H+ + NADH + 2 phosphate | cytoplasm | 1.14.13.- | - | -
OMBZLM: 2-Octaprenyl-6-methoxy-benzoquinol methylase | 2-Octaprenyl-6-methoxy-1,4-benzoquinol + S-Adenosyl-L-methionine -> 2-Octaprenyl-3-methyl-6-methoxy- 1,4-benzoquinol + S-Adenosyl-L-homocysteine + H+ | cytoplasm | 2.1.1.201 | - | -
OMMBLHX3: 2-Octaprenyl-3-methyl-6-methoxy-1,4-benzoquinol hydroxylase (anaerobic) | 2-Octaprenyl-3-methyl-6-methoxy- 1,4-benzoquinol + 2 ATP + 3 H2O + NAD+ -> 2-Octaprenyl-3-methyl-5-hydroxy-6-methoxy-1,4-benzoquinol + 2 ADP + 3 H+ + NADH + 2 phosphate | cytoplasm | 1.14.13.- | - | -
DMQMT: 3-Dimethylubiquinonol 3-methyltransferase | 2-Octaprenyl-3-methyl-5-hydroxy-6-methoxy-1,4-benzoquinol + S-Adenosyl-L-methionine -> S-Adenosyl-L-homocysteine + H+ + Ubiquinol-8 | cytoplasm | 2.1.1.64 | - | -
AMMQT7rev: S-adenosylmethione:2-demthylmenaquinone methyltransferase (menaquinone 7), reversed | S-Adenosyl-L-homocysteine + H+ + Menaquinone 7 -> 2-Demethylmenaquinone 7 + S-Adenosyl-L-methionine | cytoplasm | 2.1.1.163 | - | -
DHNAOT7: 1,4-dihydroxy-2-naphthoate polyprenyltransferase | 2-Demethylmenaquinone 7 + CO2 + NADH + Diphosphate -> 1,4-Dihydroxy-2-naphthoate + all-trans-Heptaprenyl diphosphate + NAD+ | cytoplasm | 2.5.1.74 | - | -
DHNAOPT: 1,4-dihydroxy-2-naphthoate octaprenyltransferase (EC 2.5.1.74) | 1,4-Dihydroxy-2-naphthoate + Phytyl diphosphate <-> CO2 + Demethylphylloquinone + H+ + Diphosphate | cytoplasm | 2.5.1.74 | WP_011476123.1 | -
DHNAOT4: 1,4-dihydroxy-2-naphthoate octaprenyltransferase | 1,4-Dihydroxy-2-naphthoate + H+ + all-trans-Octaprenyl diphosphate -> 2-Demethylmenaquinol 8 + CO2 + Diphosphate | cytoplasm | 2.5.1.74 | WP_011476123.1 | -
AMMQT8: S-adenosylmethione:2-demthylmenaquinone methyltransferase (menaquinone 8) | 2-Demethylmenaquinone 8 + S-Adenosyl-L-methionine -> S-Adenosyl-L-homocysteine + H+ + Menaquinone 8 | cytoplasm | - | - | -
2S6HCC: 2 succinyl 6 hydroxy 2 4 cyclohexadiene 1 carboxylate synthase | 2-Oxoglutarate + H+ + Isochorismate <-> 2-Succinyl-6-hydroxy-2,4-cyclohexadiene-1-carboxylate + CO2 + Pyruvate | cytoplasm | 4.2.99.20, 2.2.1.9 | - | -
SUCBZS: O-succinylbenzoate-CoA synthase | 2-Succinyl-6-hydroxy-2,4-cyclohexadiene-1-carboxylate -> H2O + o-Succinylbenzoate | cytoplasm | 4.2.1.- | - | -
SUCBZL: o-succinylbenzoate-CoA ligase | ATP + CoA + o-Succinylbenzoate -> AMP + Diphosphate + O-Succinylbenzoyl-CoA | cytoplasm | 6.2.1.26 | - | -
NPHS: naphthoate synthase | O-Succinylbenzoyl-CoA -> CoA + 1,4-Dihydroxy-2-naphthoate | cytoplasm | 4.1.3.36 | - | -
ICHORSi: Isochorismate Synthase | chorismate -> Isochorismate | cytoplasm | - | - | -